Phycisphaera-mikurensis (paromita98/RECONSTRUCTION-OF-GENOME-SCALE-METABOLIC-MODEL): L-lysine biosynthesis IV
Organism: Phycisphaera mikurensis
14 reactions and 2 genes.

- H+ + CoA + Homocitrate <=> H2O + 2-Oxoglutarate + Acetyl-CoA in the cytosol. acetyl-CoA:2-oxoglutarate C-acetyltransferase (thioester-hydrolysing, carboxymethyl forming) (EC 2.3.3.14, 4.1.3.21), no gene assigned. MetaNetX MNXR106445.
- H2O + NAD + Saccharopine <=> H+ + NADH + 2-Oxoglutarate + L-Lysine in the cytosol. N6-(L-1,3-Dicarboxypropyl)-L-lysine:NAD+ oxidoreductase (L-lysine-forming) (EC 1.5.1.7), encoded by NC_017080_1_1052744_1053823. KEGG R00715; MetaNetX MNXR104237.
- 2-Oxoglutarate + L-2-Aminoadipate <=> L-Glutamate + 2-Oxoadipate in the cytosol. L-2-Aminoadipate:2-oxoglutarate aminotransferase (EC 2.6.1.39), no gene assigned. KEGG R01939; MetaNetX MNXR95160.
- H2O + NADP + Saccharopine <=> H+ + L-Glutamate + NADPH + 2-Aminoadipate 6-semialdehyde in the cytosol. N6-(L-1,3-Dicarboxypropyl)-L-lysine:NADP+ oxidoreductase (EC 1.5.1.10), no gene assigned. KEGG R02315; MetaNetX MNXR104236.
- NAD + Isocitrate => CO2 + NADH + 2-Oxoglutarate in the cytosol. Isocitrate:NAD+ oxidoreductase (decarboxylating) (EC 1.1.1.87, 1.1.1.286), no gene assigned. KEGG R00709; MetaNetX MNXR100782.
- NAD + Homoisocitrate => CO2 + NADH + 2-Oxoadipate in the cytosol. (1R,2S)-1-hydroxybutane-1,2,4-tricarboxylate:NAD+ oxidoreductase (decarboxylating) (EC 1.1.1.87, 1.1.1.286), no gene assigned. KEGG R01934; MetaNetX MNXR107239.
- Homocitrate <=> H2O + cis-Homoaconitate in the cytosol. 2-Hydroxybutane-1,2,4-tricarboxylate hydro-lyase (EC 4.2.1.114), encoded by NC_017080_1_2174360_2175796. MetaNetX MNXR108174.
- Homoisocitrate <=> H2O + cis-Homoaconitate in the cytosol. Homoisocitrate hydro-lyase (EC 4.2.1.36), encoded by NC_017080_1_2174360_2175796. KEGG R04371; MetaNetX MNXR100552.
- (R)-(homo)2citrate <=> H2O + cis-(homo)2aconitate in the cytosol. (R)-(homo)2citrate dehydratase (EC 4.2.1.114), encoded by NC_017080_1_2174360_2175796. KEGG R10392; MetaNetX MNXR104018.
- H2O + cis-(homo)2aconitate <=> (-)threo-iso(homo)2citrate in the cytosol. cis-(homo)2aconitate hydrolase (EC 4.2.1.114), encoded by NC_017080_1_2174360_2175796. KEGG R10393; MetaNetX MNXR96661.
- (R)-(homo)3citrate <=> H2O + cis-(homo)3aconitate in the cytosol. (R)-(homo)3citrate dehydratase (EC 4.2.1.114), encoded by NC_017080_1_2174360_2175796. KEGG R10395; MetaNetX MNXR104019.
- H2O + cis-(homo)3aconitate <=> (-)threo-iso(homo)3citrate in the cytosol. cis-(homo)3aconitate hydrolase (EC 4.2.1.114), encoded by NC_017080_1_2174360_2175796. MetaNetX MNXR96662.
- NAD + D-threo-Isocitric acid => CO2 + NADH + 2-Oxoglutarate in the cytosol. Isocitrate:NAD+ oxidoreductase (decarboxylating) (EC 1.1.1.87, 1.1.1.286), no gene assigned.
- NAD + D-erythro-Isocitric acid => CO2 + NADH + 2-Oxoglutarate in the cytosol. Isocitrate:NAD+ oxidoreductase (decarboxylating) (EC 1.1.1.87, 1.1.1.286), no gene assigned.

Genes: NC_017080_1_1052744_1053823, NC_017080_1_2174360_2175796